Pathway: Tryptophan metabolism - Escherichia coli O150:H5 SE15 (commensal)
KEGG pathway ese00380
Organism: Escherichia coli O150:H5 SE15 (commensal) (Prokaryotes > Bacteria > Enterobacteria > Escherichia)
The steps and any description are KEGG's general ones. This genome's genes are matched to them by orthology.
Class: Metabolism > Amino acid metabolism

## Reactions
  L-Tryptophan => Indole. L-Tryptophan + H2O <=> Indole + Pyruvate + Ammonia (R00673, EC 4.1.99.1). Catalysed by tryptophanase: ECSF_3553.
  3-Hydroxyanthranilate => Cinnavalininate. 2 3-Hydroxyanthranilate + 4 Oxygen <=> Cinnavalininate + 2 Superoxide + 2 Hydrogen peroxide + 2 H+ (R02670, EC 1.11.1.21, 1.11.1.6). Catalysed by catalase: ECSF_1593; catalase-peroxidase: ECSF_3804.
  2-Oxoadipate => Glutaryl-CoA. 2-Oxoadipate + CoA + NAD+ <=> Glutaryl-CoA + CO2 + NADH + H+ (R01933, EC 1.2.1.-). Catalysed by dihydrolipoyl dehydrogenase: ECSF_0129, ECSF_3918; 2-oxoglutarate dehydrogenase E2 component (dihydrolipoamide succinyltransferase): ECSF_3917, ECSF_0659.
  Crotonoyl-CoA => (S)-3-Hydroxybutanoyl-CoA. (S)-3-Hydroxybutanoyl-CoA <=> Crotonoyl-CoA + H2O (R03026, EC 4.2.1.17). Catalysed by 3-hydroxyacyl-CoA dehydrogenase / enoyl-CoA hydratase / 3-hydroxybutyryl-CoA epimerase: ECSF_2217; 3-hydroxyacyl-CoA dehydrogenase / enoyl-CoA hydratase / 3-hydroxybutyryl-CoA epimerase / enoyl-CoA isomerase: ECSF_3703.
  (S)-3-Hydroxybutanoyl-CoA => Acetoacetyl-CoA. (S)-3-Hydroxybutanoyl-CoA + NAD+ <=> Acetoacetyl-CoA + NADH + H+ (R01975, EC 1.1.1.35). Catalysed by 3-hydroxyacyl-CoA dehydrogenase / enoyl-CoA hydratase / 3-hydroxybutyryl-CoA epimerase: ECSF_2217; 3-hydroxyacyl-CoA dehydrogenase / enoyl-CoA hydratase / 3-hydroxybutyryl-CoA epimerase / enoyl-CoA isomerase: ECSF_3703.
  Acetoacetyl-CoA => Acetyl-CoA. 2 Acetyl-CoA <=> CoA + Acetoacetyl-CoA (R00238, EC 2.3.1.9). Catalysed by acetyl-CoA C-acetyltransferase: ECSF_2659, ECSF_2106.
